Path2Models BMID000000140667: Glyoxylate and dicarboxylate metabolism
Organism: Desulfotomaculum acetoxidans (strain ATCC 49208 / DSM 771 / VKM B-1644)
24 reactions and 33 genes.
The model assigns no subsystems; reactions are grouped by the KEGG pathway of their KEGG reaction, so a group may be only a fragment of its pathway. Arrows are two-way because the pipeline did not curate directions.

1. isocitrate hydro-lyase (cis-aconitate-forming) (MNXR30609_i), EC 4.2.1.3
   H2O + cis-aconitate(3-) <-> isocitrate(3-)  (intracellular)
   Genes: Dtox_3767

2. citrate hydro-lyase (cis-aconitate-forming) (MNXR443_i), EC 4.2.1.3, 4.2.1.4
   H2O + cis-aconitate(3-) <-> citrate  (intracellular)
   Genes: Dtox_3767 or MetaCyc_GHUF_3858_MONOMER

3. acetyl-CoA:oxaloacetate C-acetyltransferase (thioester-hydrolysing) (MNXR1298_i), EC 2.3.3.1, 2.3.3.3, 4.1.3.7
   H2O + acetyl-CoA(4-) + oxaloacetate <-> H(+) + CoA + citrate  (intracellular)
   Genes: Dtox_1989 or MetaCyc_GHUF_2052_MONOMER

4. Acetyl-CoA:acetyl-CoA C-acetyltransferase (MNXR341_i), EC 2.3.1.16, 2.3.1.9
   CoA + acetoacetyl-CoA(4-) <-> 2 acetyl-CoA(4-)  (intracellular)
   Genes: Dtox_1701 or Dtox_3319

5. L-Glutamate:ammonia ligase (ADP-forming) (MNXR32767_i), EC 6.3.1.2
   H(+) + L-glutamine zwitterion + ADP + phosphate <-> NH4(+) + ATP + L-glutamate  (intracellular)
   Genes: Dtox_3759 or Dtox_3760 or Dtox_4318 or MetaCyc_GHUF_3850_MONOMER or MetaCyc_GHUF_3851_MONOMER or MetaCyc_GHUF_3854_MONOMER or MetaCyc_GHUF_4092_MONOMER or MetaCyc_GHUF_4414_MONOMER

6. L-glutamate:ferredoxin oxidoreductase (transaminating) (MNXR35431_i), EC 1.4.7.1
   2 H(+) + 2 reduced ferredoxin + 2-oxoglutarate + L-glutamine zwitterion <-> 2 oxidized ferredoxin + 2 L-glutamate  (intracellular)
   Genes: Dtox_3758 or MetaCyc_GHUF_3848_MONOMER or MetaCyc_GHUF_3849_MONOMER

7. glycine synthase (MNXR2758_i), EC 1.4.4.2, 1.8.1.4, 2.1.2.10
   glycine + (6S)-5,6,7,8-tetrahydrofolate + NAD(+) <-> NADH(2-) + CO(2) + NH4(+) + (6R)-5,10-methylenetetrahydrofolate  (intracellular)

8. Formate:NAD+ oxidoreductase (MNXR2200_i), EC 1.2.1.2
   formate + NAD(+) <-> NADH(2-) + CO(2)  (intracellular)
   Genes: Dtox_3503 or Dtox_3507 or MetaCyc_GHUF_3579_MONOMER or MetaCyc_GHUF_3583_MONOMER

9. Formate:ferricytochrome-b1 oxidoreductase (MNXR59452_i), EC 1.2.2.1
   H(+) + CO(2) + ferrocytochrome b1 <-> formate + ferricytochrome b1  (intracellular)
   Genes: MetaCyc_GHUF_3579_MONOMER or MetaCyc_GHUF_3583_MONOMER

10. N-Formyl-L-kynurenine amidohydrolase (MNXR2258_i), EC 3.5.1.9
   H(+) + L-kynurenine zwitterion + formate <-> N-formyl-L-kynurenine zwitterion + H2O  (intracellular)
   Genes: Dtox_1259

11. 10-Formyltetrahydrofolate amidohydrolase (MNXR2317_i), EC 3.5.1.10
   H2O + 10-formyltetrahydrofolate(2-) <-> H(+) + formate + (6S)-5,6,7,8-tetrahydrofolate  (intracellular)

12. 5,10-Methylenetetrahydrofolate:glycine hydroxymethyltransferase (MNXR2619_i), EC 2.1.2.1
   (6R)-5,10-methylenetetrahydrofolate + H2O + glycine <-> L-serine + (6S)-5,6,7,8-tetrahydrofolate  (intracellular)
   Genes: Dtox_4177 or MetaCyc_GHUF_4272_MONOMER

13. L-Serine:glyoxylate aminotransferase (MNXR5465_i), EC 2.6.1.45
   L-serine + glyoxylate <-> glycine + 3-hydroxypyruvate  (intracellular)
   Genes: Dtox_4177

14. Glycolate:NAD+ oxidoreductase (MNXR2759_i), EC 1.1.1.26, 1.1.1.29, 1.1.1.79
   H(+) + NADH(2-) + glyoxylate <-> glycolate + NAD(+)  (intracellular)
   Genes: Dtox_0987 or Dtox_0988

15. Glycolate:oxygen 2-oxidoreductase (MNXR2764_i), EC 1.1.3.-, 1.1.3.15
   hydrogen peroxide + glyoxylate <-> glycolate + dioxygen  (intracellular)
   Genes: Dtox_0987 or Dtox_0988

16. glycolate:NADP+ oxidoreductase (MNXR2760_i), EC 1.1.1.26, 1.1.1.79
   H(+) + NADPH + glyoxylate <-> glycolate + NADP(+)  (intracellular)
   Genes: Dtox_0987 or Dtox_0988

17. glycolate:acceptor 2-oxidoreductase (MNXR56637_i), EC 1.1.99.14
   AH2 + glyoxylate <-> glycolate + an oxidized electron acceptor  (intracellular)
   Genes: Dtox_0987 or Dtox_0988

18. hydrogen-peroxide:hydrogen-peroxide oxidoreductase (MNXR1045_i), EC 1.11.1.21, 1.11.1.6
   2 H2O + dioxygen <-> 2 hydrogen peroxide  (intracellular)
   Genes: MetaCyc_GHUF_891_MONOMER or MetaCyc_GHUF_1124_MONOMER

19. (S)-malate:NAD+ oxidoreductase (MNXR3464_i), EC 1.1.1.299, 1.1.1.37, 1.1.1.38
   H(+) + NADH(2-) + oxaloacetate <-> NAD(+) + (S)-malate  (intracellular)

20. (R)-Methylmalonyl-CoA CoA-carbonylmutase (MNXR3604_i), EC 5.4.99.2
   succinyl-CoA(5-) <-> (R)-methylmalonyl-CoA(5-)  (intracellular)
   Genes: Dtox_1909 or Dtox_1910

21. Methylmalonyl-CoA epimerase (MNXR3601_i), EC 5.1.99.1
   (R)-methylmalonyl-CoA(5-) <-> (S)-methylmalonyl-CoA(5-)  (intracellular)
   Genes: Dtox_1341

22. Propanoyl-CoA:carbon-dioxide ligase (ADP-forming) (MNXR4384_i), EC 6.4.1.3
   H(+) + (S)-methylmalonyl-CoA(5-) + ADP + phosphate <-> ATP + bicarbonate + propionyl-CoA(4-)  (intracellular)
   Genes: Dtox_1342

23. (3R)-3-Hydroxybutanoyl-CoA hydro-lyase (MNXR154_i), EC 1.1.1.36, 4.2.1.55
   H2O + crotonoyl-CoA(4-) <-> (R)-3-hydroxybutanoyl-CoA(4-)  (intracellular)
   Genes: Dtox_1703

24. (2S)-ethylmalonyl-CoA epimerase (MNXR61288_i), EC 5.1.99.1
   (2S)-ethylmalonyl-CoA <-> (S)-ethylmalonyl-CoA  (intracellular)
   Genes: Dtox_1341

Genes: Dtox_3767, MetaCyc_GHUF_3858_MONOMER, Dtox_1989, MetaCyc_GHUF_2052_MONOMER, Dtox_1701, Dtox_3319, Dtox_3759, Dtox_3760, Dtox_4318, MetaCyc_GHUF_3850_MONOMER, MetaCyc_GHUF_3851_MONOMER, MetaCyc_GHUF_3854_MONOMER, MetaCyc_GHUF_4092_MONOMER, MetaCyc_GHUF_4414_MONOMER, Dtox_4177, MetaCyc_GHUF_4272_MONOMER, Dtox_1909, Dtox_1910, Dtox_1341, Dtox_1342, Dtox_1259, Dtox_0987, Dtox_0988, Dtox_1703, Dtox_3758, MetaCyc_GHUF_3848_MONOMER, MetaCyc_GHUF_3849_MONOMER, Dtox_3503, Dtox_3507, MetaCyc_GHUF_3579_MONOMER, MetaCyc_GHUF_3583_MONOMER, MetaCyc_GHUF_891_MONOMER, MetaCyc_GHUF_1124_MONOMER